One subsystem of Results_151006_Aerobic_0.25_iMM904_NADcorrected_1127_FTHFLm_g_m_n_c (tlawrence3/Tasmanian-Devil), a genome-scale metabolic model of Saccharomyces cerevisiae S288C: 14 reactions and 22 genes.
The model file names no subsystems; reactions are grouped by the subsystem or pathway that their identifiers have in BiGG, VMH, KEGG or MetaCyc, so a group may be only a fragment of its pathway.

reaction | equation | compartment | EC | gene rule | PMID
Aconitate hydratase | Citrate ⇌ Isocitrate | cytosol | 4.2.1.3 | ACO1 [YLR304C] | -
R_ICDHy | Isocitrate → 2_Oxoglutarate + CO2 | cytosol | - | IDP2 [YLR174W] | -
Fumarase | Fumarate ⇌ L_Malate | cytosol | 4.2.1.2 | FUM1 [YPL262W] | -
Malate dehydrogenase | L_Malate ⇌ Oxaloacetate | cytosol | 1.1.1.299, 1.1.1.37 | MDH2 [YOL126C] | -
Succinate dehydrogenase | Succinate ⇌ Fumarate | mitochondrion | 1.3.5.1 | (SDH3 [YKL141W] and SDH1 [YKL148C] and SDH2 [YLL041C] and SHH4 [YLR164W]) or (SDH4 [YDR178W] and SDH1 [YKL148C] and SDH2 [YLL041C] and SHH3 [YMR118C]) or (SDH4 [YDR178W] and SDH9 [YJL045W] and SDH3 [YKL141W] and SDH2 [YLL041C]) or (SDH4 [YDR178W] and SDH3 [YKL141W] and SDH1 [YKL148C] and SDH2 [YLL041C]) | -
Fumarase  mitochondrial | Fumarate ⇌ L_Malate | mitochondrion | 4.2.1.2 | FUM1 [YPL262W] | -
Malate dehydrogenase  mitochondrial | L_Malate ⇌ Oxaloacetate | mitochondrion | 1.1.1.299, 1.1.1.37 | MDH1 [YKL085W] | -
Citrate synthase | Acetyl_CoA + Oxaloacetate → Citrate + Coenzyme_A | mitochondrion | 2.3.3.1, 2.3.3.16, 2.3.3.3 | CIT1 [YNR001C] or CIT3 [YPR001W] | -
Aconitate hydratase | Citrate ⇌ Isocitrate | mitochondrion | 4.2.1.3 | ACO1 [YLR304C] or ACO2 [YJL200C] | -
Isocitrate dehydrogenase  NAD | Isocitrate → 2_Oxoglutarate + CO2 | mitochondrion | 1.1.1.286, 1.1.1.41 | IDH1 [YNL037C] and IDH2 [YOR136W] | -
Oxoglutarate dehydrogenase  lipoamide | 2_Oxoglutarate + Lipoamide ⇌ CO2 + S_Succinyldihydrolipoamide | mitochondrion | 1.2.4.2 | KGD1 [YIL125W] and KGD2 [YDR148C] and LPD1 [YFL018C] | -
Oxoglutarate dehydrogenase  dihydrolipoamide S succinyltransferase | Coenzyme_A + S_Succinyldihydrolipoamide → Dihydrolipoamide + Succinyl_CoA | mitochondrion | 2.3.1.61 | KGD1 [YIL125W] and KGD2 [YDR148C] and LPD1 [YFL018C] | -
Succinate  CoA ligase  ADP forming | Coenzyme_A + Succinate ⇌ Succinyl_CoA | mitochondrion | 6.2.1.5 | LSC2 [YGR244C] and LSC1 [YOR142W] | -
Succinate dehydrogenase  ubiquinone 6   mitochondrial | Ubiquinone_6 + Succinate ⇌ Fumarate + Ubiquinol_6 | mitochondrion | 1.3.5.1 | (SDH4 [YDR178W] and SDH3 [YKL141W] and SDH1 [YKL148C] and SDH2 [YLL041C]) or (SDH3 [YKL141W] and SDH1 [YKL148C] and SDH2 [YLL041C] and SHH4 [YLR164W]) or (SDH4 [YDR178W] and SDH1 [YKL148C] and SDH2 [YLL041C] and SHH3 [YMR118C]) or (SDH4 [YDR178W] and SDH9 [YJL045W] and SDH3 [YKL141W] and SDH2 [YLL041C]) | -

Subsystem: Citric Acid Cycle